Sco-GEM (hongzhonglu/AlphaGEM): Lysine biosynthesis
Organism: Streptomyces coelicolor A3(2)
4 reactions and 3 genes.
The model file names no subsystems; reactions are grouped by the subsystem or pathway that their identifiers have in BiGG, VMH, KEGG or MetaCyc, so a group may be only a fragment of its pathway.

reaction | equation | compartment | EC | gene rule | PMID
2,3,4,5-tetrahydrodipicolinate:NAD+ 4-oxidoreductase | H2O + NAD+ + 2,3,4,5-Tetrahydrodipicolinate <=> 2,3-Dihydrodipicolinate + H+ + NADH | cytoplasm | 1.17.1.8 | dapB [SCO5739] | -
tetrahydrodipicolinate acetyltransferase | H2O + Acetyl-CoA + 2,3,4,5-Tetrahydrodipicolinate => L-2-acetamido-6-oxoheptanedioate + CoA | cytoplasm | 2.3.1.89 | SCO3636 | -
acetyl-diaminopimelate aminotransferase | L-Glutamate + L-2-acetamido-6-oxoheptanedioate => N-acetyl-L,L-2,6-diaminopimelate + 2-Oxoglutarate | cytoplasm | - | SCO5941 | -
Tetrahydrodipicolinate hydratase (spontaneous) | H+ + H2O + 2,3,4,5-Tetrahydrodipicolinate <=> L-alpha-amino-epsilon-keto-pimelate | cytoplasm | - | - | -